A KEGG organism pathway
Organism: Bacillus subtilis subsp. subtilis BAB-1 (Prokaryotes > Bacteria > Bacilli > Bacillus) (part 4 of 8)
The steps and any description are KEGG's general ones. This genome's genes are matched to them by orthology.

Reaction sequence 50:
Step 3: O-Phospho-L-serine <=> L-Serine. O-Phospho-L-serine + H2O <=> L-Serine + Orthophosphate (R00582, EC 3.1.3.3). Catalysed by phosphoserine phosphatase: I653_13820.

Reaction sequence 51:
Step 1: Dimethylallyl diphosphate + Isopentenyl diphosphate <=> Geranyl diphosphate. Dimethylallyl diphosphate + Isopentenyl diphosphate <=> Diphosphate + Geranyl diphosphate (R01658, EC 2.5.1.1). Catalysed by geranylgeranyl diphosphate synthase, type II: I653_11660.
Step 2: Geranyl diphosphate + Isopentenyl diphosphate <=> trans,trans-Farnesyl diphosphate. Geranyl diphosphate + Isopentenyl diphosphate <=> Diphosphate + trans,trans-Farnesyl diphosphate (R02003, EC 2.5.1.10). Catalysed by geranylgeranyl diphosphate synthase, type II: I653_11660.
Step 3: trans,trans-Farnesyl diphosphate + Isopentenyl diphosphate <=> Geranylgeranyl diphosphate. trans,trans-Farnesyl diphosphate + Isopentenyl diphosphate <=> Diphosphate + Geranylgeranyl diphosphate (R02061, EC 2.5.1.29). Catalysed by geranylgeranyl diphosphate synthase, type II: I653_11660.

Reaction sequence 52:
Step 1: L-Glutamate <=> L-Glutamyl 5-phosphate. ATP + L-Glutamate <=> ADP + L-Glutamyl 5-phosphate (R00239, EC 2.7.2.11). Catalysed by glutamate 5-kinase: I653_06720, I653_09605.
Step 2: L-Glutamyl 5-phosphate <=> L-Glutamate 5-semialdehyde. L-Glutamate 5-semialdehyde + Orthophosphate + NADP+ <=> L-Glutamyl 5-phosphate + NADPH + H+ (R03313, EC 1.2.1.41). Catalysed by glutamate-5-semialdehyde dehydrogenase: proA (I653_06725).
Step 3: L-Glutamate 5-semialdehyde <=> (S)-1-Pyrroline-5-carboxylate. L-Glutamate 5-semialdehyde <=> (S)-1-Pyrroline-5-carboxylate + H2O (R03314). Non-enzymatic.
Step 4: (S)-1-Pyrroline-5-carboxylate <=> L-Proline. Reaction R01251 (I653_06615, I653_09610, I653_11400), as in step 3 of reaction sequence 48.

Reaction sequence 53:
Step 1: Nitrate <=> Nitrite. Nitrite + Acceptor + H2O <=> Nitrate + Reduced acceptor (R00798, EC 1.7.99.-). Catalysed by nitrate reductase / nitrite oxidoreductase, alpha subunit: narG (I653_18245); nitrate reductase / nitrite oxidoreductase, beta subunit: narH (I653_18240); assimilatory nitrate reductase catalytic subunit: I653_01640; nitrate reductase gamma subunit: I653_18230.
Step 2: Nitrite <=> Ammonia. Ammonia + 3 NAD+ + 2 H2O <=> Nitrite + 3 NADH + 3 H+ (R00787, EC 1.7.1.4). Catalysed by nitrite reductase [NAD(P)H] small subunit: I653_01630; nitrite reductase [NAD(P)H] large subunit: I653_01635, I653_01645. Alternatively: Ammonia + 3 NADP+ + 2 H2O <=> Nitrite + 3 NADPH + 3 H+ (R00789, EC 1.7.1.4). Catalysed by nitrite reductase [NAD(P)H] small subunit: I653_01630; nitrite reductase [NAD(P)H] large subunit: I653_01635, I653_01645.

Reaction sequence 54:
Step 1: Phosphatidate <=> CDP-diacylglycerol. CTP + Phosphatidate <=> Diphosphate + CDP-diacylglycerol (R01799, EC 2.7.7.41). Catalysed by phosphatidate cytidylyltransferase: I653_08500.
Step 2: CDP-diacylglycerol <=> Phosphatidylserine. CDP-diacylglycerol + L-Serine <=> CMP + Phosphatidylserine (R01800, EC 2.7.8.8). Catalysed by CDP-diacylglycerol---serine O-phosphatidyltransferase: I653_01105.
Step 3: Phosphatidylserine <=> Phosphatidylethanolamine. Phosphatidylserine <=> Phosphatidylethanolamine + CO2 (R02055, EC 4.1.1.65). Catalysed by phosphatidylserine decarboxylase: I653_01115.

Reaction sequence 55:
Step 1: Carbamoyl phosphate + L-Ornithine <=> L-Citrulline. Carbamoyl phosphate + L-Ornithine <=> Orthophosphate + L-Citrulline (R01398, EC 2.1.3.3). Catalysed by ornithine carbamoyltransferase: I653_05710.
Step 2: L-Citrulline + L-Aspartate <=> N-(L-Arginino)succinate. ATP + L-Citrulline + L-Aspartate <=> AMP + Diphosphate + N-(L-Arginino)succinate (R01954, EC 6.3.4.5). Catalysed by argininosuccinate synthase: I653_14085.
Step 3: N-(L-Arginino)succinate <=> L-Arginine + Fumarate. N-(L-Arginino)succinate <=> Fumarate + L-Arginine (R01086, EC 4.3.2.1). Catalysed by argininosuccinate lyase: I653_14080.

Reaction sequence 56:
Step 1: D-Glucose 6-phosphate <=> 3-Dehydro-D-glucose 6-phosphate. D-Glucose 6-phosphate + NAD+ <=> 3-Dehydro-D-glucose 6-phosphate + NADH + H+ (R10519, EC 1.1.1.361). Catalysed by glucose-6-phosphate 3-dehydrogenase: I653_05325.
Step 2: 3-Dehydro-D-glucose 6-phosphate <=> Kanosamine 6-phosphate. Kanosamine 6-phosphate + 2-Oxoglutarate <=> 3-Dehydro-D-glucose 6-phosphate + L-Glutamate (R10698, EC 2.6.1.104). Catalysed by 3-dehydro-glucose-6-phosphate---glutamate transaminase: biosynthesis of neotrehalosadiamine (3 (I653_05335).
Step 3: Kanosamine 6-phosphate <=> Kanosamine. Kanosamine 6-phosphate + H2O <=> Kanosamine + Orthophosphate (R10547, EC 3.1.3.92). Catalysed by kanosamine-6-phosphate phosphatase: I653_05330.

Reaction sequence 57:
Step 1: Octanoyl-[acp] <=> [Glycine cleavage system H]-N6-octanoyl-L-lysine. Octanoyl-[acp] + Glycine cleavage system H <=> [Glycine cleavage system H]-N6-octanoyl-L-lysine + Acyl-carrier protein (R12428, EC 2.3.1.181). Catalysed by lipoyl(octanoyl) transferase: I653_11785.
Step 2: [Glycine cleavage system H]-N6-octanoyl-L-lysine <=> Dihydrolipoylprotein. [Glycine cleavage system H]-N6-octanoyl-L-lysine + [Fe-S] cluster scaffold protein carrying a [4Fe-4S]2+ cluster + 2 S-Adenosyl-L-methionine + 2 Reduced [2Fe-2S] ferredoxin + 8 H+ <=> Dihydrolipoylprotein + [Fe-S] cluster scaffold protein + 2 Hydrogen sulfide + 4 Fe2+ + 2 L-Methionine + 2 5'-Deoxyadenosine + 2 Oxidized [2Fe-2S] ferredoxin (R12424, EC 2.8.1.8). Catalysed by lipoyl synthase: I653_15580.
Step 3: Dihydrolipoylprotein <=> Enzyme N6-(dihydrolipoyl)lysine. Dihydrolipoylprotein + Lipoyl-carrier protein E2 <=> Glycine cleavage system H + Enzyme N6-(dihydrolipoyl)lysine (R12432, EC 2.3.1.204). Catalysed by lipoyl-[GcvH]:protein N-lipoyltransferase: I653_18465.

Reaction sequence 58:
Step 1: L-Serine <=> O-Acetyl-L-serine. L-Serine + Acetyl-CoA <=> O-Acetyl-L-serine + CoA (R00586, EC 2.3.1.30). Catalysed by serine O-acetyltransferase: I653_00470.
Step 2: O-Acetyl-L-serine + Hydrogen sulfide <=> L-Cysteine. O-Acetyl-L-serine + Hydrogen sulfide <=> L-Cysteine + Acetate (R00897, EC 2.5.1.47). Catalysed by cysteine synthase: I653_00365, I653_14350.

Reaction sequence 59 (genes listed for only part of it):
Step 1: Putrescine <=> N-Acetylputrescine. Reaction R01156. No gene is listed for this step.
Step 2: N-Acetylputrescine <=> N4-Acetylaminobutanal. N-Acetylputrescine + H2O + Oxygen <=> N4-Acetylaminobutanal + Ammonia + Hydrogen peroxide (R04025, EC 1.4.3.4). Catalysed by monoamine oxidase: I653_09845.
Step 3: N4-Acetylaminobutanal <=> 4-Acetamidobutanoate. N4-Acetylaminobutanal + NAD+ + H2O <=> 4-Acetamidobutanoate + NADH + H+ (R05050, EC 1.2.1.3). Catalysed by aldehyde dehydrogenase (NAD+): I653_09995, I653_18625, I653_19060, I653_19590.
Step 4: 4-Acetamidobutanoate <=> 4-Aminobutanoate. Reaction R01987. No gene is listed for this step.

Reaction sequence 60:
Step 1: Acetyl-CoA <=> Acetyl phosphate. Acetyl-CoA + Orthophosphate <=> CoA + Acetyl phosphate (R00230, EC 2.3.1.8). Catalysed by phosphate acetyltransferase: eutD (I653_18475).
Step 2: Acetyl phosphate <=> Acetate. ATP + Acetate <=> ADP + Acetyl phosphate (R00315, EC 2.7.2.1). Catalysed by acetate kinase: I653_14095.

Reaction sequence 61 (genes listed for only part of it):
Step 1: Palmitoyl-CoA <=> trans-Hexadec-2-enoyl-CoA. Reaction R01279. No gene is listed for this step.
Step 2: trans-Hexadec-2-enoyl-CoA <=> (S)-3-Hydroxyhexadecanoyl-CoA. (S)-3-Hydroxyhexadecanoyl-CoA <=> trans-Hexadec-2-enoyl-CoA + H2O (R04738, EC 4.2.1.17). Catalysed by enoyl-CoA hydratase: I653_13620.
Step 3: (S)-3-Hydroxyhexadecanoyl-CoA <=> 3-Oxopalmitoyl-CoA. (S)-3-Hydroxyhexadecanoyl-CoA + NAD+ <=> 3-Oxopalmitoyl-CoA + NADH + H+ (R04737, EC 1.1.1.35). Catalysed by 3-hydroxyacyl-CoA dehydrogenase: I653_15860.
Step 4: 3-Oxopalmitoyl-CoA <=> Tetradecanoyl-CoA + Acetyl-CoA. Tetradecanoyl-CoA + Acetyl-CoA <=> CoA + 3-Oxopalmitoyl-CoA (R03991, EC 2.3.1.16). Catalysed by acetyl-CoA acyltransferase: I653_15855.
Step 5: Tetradecanoyl-CoA <=> trans-Tetradec-2-enoyl-CoA. Reaction R03990. No gene is listed for this step.
Step 6: trans-Tetradec-2-enoyl-CoA <=> (S)-3-Hydroxytetradecanoyl-CoA. (S)-3-Hydroxytetradecanoyl-CoA <=> trans-Tetradec-2-enoyl-CoA + H2O (R04740, EC 4.2.1.17). Catalysed by enoyl-CoA hydratase: I653_13620.
Step 7: (S)-3-Hydroxytetradecanoyl-CoA <=> 3-Oxotetradecanoyl-CoA. (S)-3-Hydroxytetradecanoyl-CoA + NAD+ <=> 3-Oxotetradecanoyl-CoA + NADH (R04739, EC 1.1.1.35). Catalysed by 3-hydroxyacyl-CoA dehydrogenase: I653_15860.
Step 8: 3-Oxotetradecanoyl-CoA <=> Lauroyl-CoA + Acetyl-CoA. Lauroyl-CoA + Acetyl-CoA <=> CoA + 3-Oxotetradecanoyl-CoA (R03858, EC 2.3.1.16). Catalysed by acetyl-CoA acyltransferase: I653_15855.
Step 9: Lauroyl-CoA <=> 2-trans-Dodecenoyl-CoA. Reaction R03857. No gene is listed for this step.
Step 10: 2-trans-Dodecenoyl-CoA <=> (S)-3-Hydroxydodecanoyl-CoA. (S)-3-Hydroxydodecanoyl-CoA <=> 2-trans-Dodecenoyl-CoA + H2O (R04170, EC 4.2.1.17). Catalysed by enoyl-CoA hydratase: I653_13620.
Step 11: (S)-3-Hydroxydodecanoyl-CoA <=> 3-Oxododecanoyl-CoA. (S)-3-Hydroxydodecanoyl-CoA + NAD+ <=> 3-Oxododecanoyl-CoA + NADH + H+ (R04741, EC 1.1.1.35). Catalysed by 3-hydroxyacyl-CoA dehydrogenase: I653_15860.
Step 12: 3-Oxododecanoyl-CoA <=> Decanoyl-CoA + Acetyl-CoA. Decanoyl-CoA + Acetyl-CoA <=> CoA + 3-Oxododecanoyl-CoA (R04742, EC 2.3.1.16). Catalysed by acetyl-CoA acyltransferase: I653_15855.
Step 13: Decanoyl-CoA <=> trans-Dec-2-enoyl-CoA. Reaction R04754. No gene is listed for this step.
Step 14: trans-Dec-2-enoyl-CoA <=> (S)-Hydroxydecanoyl-CoA. (S)-Hydroxydecanoyl-CoA <=> trans-Dec-2-enoyl-CoA + H2O (R04744, EC 4.2.1.17). Catalysed by enoyl-CoA hydratase: I653_13620.
Step 15: (S)-Hydroxydecanoyl-CoA <=> 3-Oxodecanoyl-CoA. (S)-Hydroxydecanoyl-CoA + NAD+ <=> 3-Oxodecanoyl-CoA + NADH + H+ (R04743, EC 1.1.1.35). Catalysed by 3-hydroxyacyl-CoA dehydrogenase: I653_15860.
Step 16: 3-Oxodecanoyl-CoA <=> Octanoyl-CoA + Acetyl-CoA. Octanoyl-CoA + Acetyl-CoA <=> CoA + 3-Oxodecanoyl-CoA (R03778, EC 2.3.1.16). Catalysed by acetyl-CoA acyltransferase: I653_15855.
Step 17: Octanoyl-CoA <=> trans-Oct-2-enoyl-CoA. Reaction R03777. No gene is listed for this step.
Step 18: trans-Oct-2-enoyl-CoA <=> (S)-3-Hydroxyoctanoyl-CoA. (S)-3-Hydroxyoctanoyl-CoA <=> trans-Oct-2-enoyl-CoA + H2O (R04746, EC 4.2.1.17). Catalysed by enoyl-CoA hydratase: I653_13620.
Step 19: (S)-3-Hydroxyoctanoyl-CoA <=> 3-Oxooctanoyl-CoA. (S)-3-Hydroxyoctanoyl-CoA + NAD+ <=> 3-Oxooctanoyl-CoA + NADH + H+ (R04745, EC 1.1.1.35). Catalysed by 3-hydroxyacyl-CoA dehydrogenase: I653_15860.
Step 20: 3-Oxooctanoyl-CoA <=> Hexanoyl-CoA + Acetyl-CoA. Hexanoyl-CoA + Acetyl-CoA <=> CoA + 3-Oxooctanoyl-CoA (R04747, EC 2.3.1.16). Catalysed by acetyl-CoA acyltransferase: I653_15855.
Step 21: Hexanoyl-CoA <=> trans-Hex-2-enoyl-CoA. Hexanoyl-CoA + FAD <=> trans-Hex-2-enoyl-CoA + FADH2 (R04751, EC 1.3.8.1). Catalysed by butyryl-CoA dehydrogenase: I653_18190.
Step 22: trans-Hex-2-enoyl-CoA <=> (S)-Hydroxyhexanoyl-CoA. Reaction R04749. No gene is listed for this step.
Step 23: (S)-Hydroxyhexanoyl-CoA <=> 3-Oxohexanoyl-CoA. (S)-Hydroxyhexanoyl-CoA + NAD+ <=> 3-Oxohexanoyl-CoA + NADH + H+ (R04748, EC 1.1.1.35). Catalysed by 3-hydroxyacyl-CoA dehydrogenase: I653_15860.
Step 24: 3-Oxohexanoyl-CoA <=> Butanoyl-CoA + Acetyl-CoA. Acetyl-CoA + Butanoyl-CoA <=> CoA + 3-Oxohexanoyl-CoA (R01177, EC 2.3.1.16, 2.3.1.9). Catalysed by acetyl-CoA C-acetyltransferase: I653_05235, I653_11595; acetyl-CoA acyltransferase: I653_15855.
Step 25: Butanoyl-CoA <=> Crotonoyl-CoA. Butanoyl-CoA + FAD <=> FADH2 + Crotonoyl-CoA (R01175, EC 1.3.8.1). Catalysed by butyryl-CoA dehydrogenase: I653_18190.
Step 26: Crotonoyl-CoA <=> (S)-3-Hydroxybutanoyl-CoA. (S)-3-Hydroxybutanoyl-CoA <=> Crotonoyl-CoA + H2O (R03026, EC 4.2.1.150, 4.2.1.17). Catalysed by short-chain-enoyl-CoA hydratase: I653_09465; enoyl-CoA hydratase: I653_13620.
Step 27: (S)-3-Hydroxybutanoyl-CoA <=> Acetoacetyl-CoA. (S)-3-Hydroxybutanoyl-CoA + NAD+ <=> Acetoacetyl-CoA + NADH + H+ (R01975, EC 1.1.1.35). Catalysed by 3-hydroxyacyl-CoA dehydrogenase: I653_15860.
Step 28: Acetoacetyl-CoA <=> Acetyl-CoA. 2 Acetyl-CoA <=> CoA + Acetoacetyl-CoA (R00238, EC 2.3.1.16, 2.3.1.9). Catalysed by acetyl-CoA C-acetyltransferase: I653_05235, I653_11595; acetyl-CoA acyltransferase: I653_15855.

Reaction sequence 62:
Step 1: L-Glutamate <=> L-Glutamyl-tRNA(Glu). tRNA(Glu) + L-Glutamate + ATP <=> L-Glutamyl-tRNA(Glu) + Diphosphate + AMP (R05578, EC 6.1.1.24). Catalysed by nondiscriminating glutamyl-tRNA synthetase: gltX (I653_00460).
Step 2: L-Glutamyl-tRNA(Glu) <=> (S)-4-Amino-5-oxopentanoate. Reaction R04109 (hemA), as in step 1 of reaction sequence 16.
Step 3: (S)-4-Amino-5-oxopentanoate <=> 5-Aminolevulinate. Reaction R02272 (I653_04365, I653_13410), as in step 2 of reaction sequence 16.
Step 4: 5-Aminolevulinate <=> Porphobilinogen. Reaction R00036 (I653_13415), as in step 3 of reaction sequence 16.
Step 5: Porphobilinogen <=> Hydroxymethylbilane. Reaction R00084 (hemC), as in step 4 of reaction sequence 16.
Step 6: Hydroxymethylbilane <=> Uroporphyrinogen III. Reaction R03165 (hemD, I653_13420, I653_01625), as in step 5 of reaction sequence 16.
Step 7: Uroporphyrinogen III <=> Coproporphyrinogen III. Reaction R03197 (hemE), as in step 6 of reaction sequence 16.
Step 8: Coproporphyrinogen III <=> Protoporphyrinogen IX. Coproporphyrinogen III + 2 S-Adenosyl-L-methionine <=> Protoporphyrinogen IX + 2 CO2 + 2 L-Methionine + 2 5'-Deoxyadenosine (R06895, EC 1.3.98.3). Catalysed by oxygen-independent coproporphyrinogen III oxidase: I653_04945, I653_12270.
Step 9: Protoporphyrinogen IX <=> Protoporphyrin. Protoporphyrinogen IX + 3 Oxygen <=> Protoporphyrin + 3 Hydrogen peroxide (R03222, EC 1.3.3.4). Catalysed by protoporphyrinogen/coproporphyrinogen III oxidase: I653_05115.
Step 10: Protoporphyrin <=> Heme. Protoporphyrin + Fe2+ <=> Heme + 2 H+ (R00310, EC 4.98.1.1). Catalysed by protoporphyrin/coproporphyrin ferrochelatase: I653_05110.

Reaction sequence 63 (genes listed for only part of it):
Step 1: L-Aspartate <=> 4-Phospho-L-aspartate. Reaction R00480 (I653_01925, I653_08610, I653_13590), as in step 1 of reaction sequence 10.
Step 2: 4-Phospho-L-aspartate <=> L-Aspartate 4-semialdehyde. Reaction R02291 (I653_08605), as in step 2 of reaction sequence 10.
Step 3: L-Aspartate 4-semialdehyde <=> (2S,4S)-4-Hydroxy-2,3,4,5-tetrahydrodipicolinate. Reaction R10147 (I653_08615), as in step 3 of reaction sequence 10.
Step 4: (2S,4S)-4-Hydroxy-2,3,4,5-tetrahydrodipicolinate <=> 2,3,4,5-Tetrahydrodipicolinate. Reaction R04198 (I653_10725), as in step 4 of reaction sequence 10. Alternatively: Reaction R04199 (I653_10725), as in step 4 of reaction sequence 10.
Step 5: 2,3,4,5-Tetrahydrodipicolinate <=> N-Succinyl-2-L-amino-6-oxoheptanedioate. Reaction R04365. No gene is listed for this step.
Step 6: N-Succinyl-2-L-amino-6-oxoheptanedioate <=> N-Succinyl-LL-2,6-diaminoheptanedioate. N-Succinyl-LL-2,6-diaminoheptanedioate + 2-Oxoglutarate <=> N-Succinyl-2-L-amino-6-oxoheptanedioate + L-Glutamate (R04475, EC 2.6.1.17). Catalysed by acetylornithine/N-succinyldiaminopimelate aminotransferase: argD.
Step 7: N-Succinyl-LL-2,6-diaminoheptanedioate <=> LL-2,6-Diaminoheptanedioate. N-Succinyl-LL-2,6-diaminoheptanedioate + H2O <=> Succinate + LL-2,6-Diaminoheptanedioate (R02734, EC 3.5.1.18). Catalysed by succinyl-diaminopimelate desuccinylase: I653_14355.
Step 8: LL-2,6-Diaminoheptanedioate <=> meso-2,6-Diaminoheptanedioate. Reaction R02735 (dapF), as in step 8 of reaction sequence 10.
Step 9: meso-2,6-Diaminoheptanedioate <=> L-Lysine. Reaction R00451 (I653_11170), as in step 9 of reaction sequence 10.

Reaction sequence 64 (genes listed for only part of it):
Step 1: Malonyl-[acyl-carrier protein] <=> Malonyl-[acp] methyl ester. Reaction R09543. No gene is listed for this step.
Step 2: Malonyl-[acp] methyl ester <=> 3-Ketoglutaryl-[acp] methyl ester. Malonyl-[acp] methyl ester + Malonyl-[acyl-carrier protein] <=> 3-Ketoglutaryl-[acp] methyl ester + CO2 + Acyl-carrier protein (R10115, EC 2.3.1.179). Catalysed by 3-oxoacyl-[acyl-carrier-protein] synthase II: I653_05755, I653_20080.
Step 3: 3-Ketoglutaryl-[acp] methyl ester <=> 3-Hydroxyglutaryl-[acp] methyl ester. 3-Ketoglutaryl-[acp] methyl ester + NADPH + H+ <=> 3-Hydroxyglutaryl-[acp] methyl ester + NADP+ (R10116, EC 1.1.1.100). Catalysed by 3-oxoacyl-[acyl-carrier protein] reductase: I653_08180, fabG, I653_15900, I653_16270.
Step 4: 3-Hydroxyglutaryl-[acp] methyl ester <=> Enoylglutaryl-[acp] methyl ester. 3-Hydroxyglutaryl-[acp] methyl ester <=> Enoylglutaryl-[acp] methyl ester + H2O (R10117, EC 4.2.1.59). Catalysed by 3-hydroxyacyl-[acyl-carrier-protein] dehydratase: fabZ.
Step 5: Enoylglutaryl-[acp] methyl ester <=> Glutaryl-[acp] methyl ester. Enoylglutaryl-[acp] methyl ester + NADPH + H+ <=> Glutaryl-[acp] methyl ester + NADP+ (R10118, EC 1.3.1.10). Catalysed by enoyl-[acyl-carrier protein] reductase I: I653_05955.
Step 6: Glutaryl-[acp] methyl ester <=> 3-Ketopimeloyl-[acp] methyl ester. Glutaryl-[acp] methyl ester + Malonyl-[acyl-carrier protein] <=> 3-Ketopimeloyl-[acp] methyl ester + CO2 + Acyl-carrier protein (R10119, EC 2.3.1.179). Catalysed by 3-oxoacyl-[acyl-carrier-protein] synthase II: I653_05755, I653_20080.
Step 7: 3-Ketopimeloyl-[acp] methyl ester <=> 3-Hydroxypimeloyl-[acp] methyl ester. 3-Ketopimeloyl-[acp] methyl ester + NADPH + H+ <=> 3-Hydroxypimeloyl-[acp] methyl ester + NADP+ (R10120, EC 1.1.1.100). Catalysed by 3-oxoacyl-[acyl-carrier protein] reductase: I653_08180, fabG, I653_15900, I653_16270.
Step 8: 3-Hydroxypimeloyl-[acp] methyl ester <=> Enoylpimeloyl-[acp] methyl ester. 3-Hydroxypimeloyl-[acp] methyl ester <=> Enoylpimeloyl-[acp] methyl ester + H2O (R10121, EC 4.2.1.59). Catalysed by 3-hydroxyacyl-[acyl-carrier-protein] dehydratase: fabZ.
Step 9: Enoylpimeloyl-[acp] methyl ester <=> Pimeloyl-[acyl-carrier protein] methyl ester. Enoylpimeloyl-[acp] methyl ester + NADPH + H+ <=> Pimeloyl-[acyl-carrier protein] methyl ester + NADP+ (R10122, EC 1.3.1.10). Catalysed by enoyl-[acyl-carrier protein] reductase I: I653_05955.
Step 10: Pimeloyl-[acyl-carrier protein] methyl ester <=> Pimeloyl-[acyl-carrier protein]. Reaction R09725. No gene is listed for this step.

Reaction sequence 65:
Step 1: Chorismate <=> Anthranilate. Chorismate + Ammonia <=> Anthranilate + Pyruvate + H2O (R00985, EC 4.1.3.27). Catalysed by anthranilate synthase component I: I653_10820. Alternatively: Chorismate + L-Glutamine <=> Anthranilate + Pyruvate + L-Glutamate (R00986, EC 4.1.3.27). Catalysed by anthranilate synthase component I: I653_10820.
Step 2: Anthranilate <=> N-(5-Phospho-D-ribosyl)anthranilate. N-(5-Phospho-D-ribosyl)anthranilate + Diphosphate <=> Anthranilate + 5-Phospho-alpha-D-ribose 1-diphosphate (R01073, EC 2.4.2.18). Catalysed by anthranilate phosphoribosyltransferase: trpD (I653_10815).
Step 3: N-(5-Phospho-D-ribosyl)anthranilate <=> 1-(2-Carboxyphenylamino)-1-deoxy-D-ribulose 5-phosphate (R03509, EC 5.3.1.24). Catalysed by phosphoribosylanthranilate isomerase: I653_10805.
Step 4: 1-(2-Carboxyphenylamino)-1-deoxy-D-ribulose 5-phosphate <=> Indoleglycerol phosphate. 1-(2-Carboxyphenylamino)-1-deoxy-D-ribulose 5-phosphate <=> Indoleglycerol phosphate + CO2 + H2O (R03508, EC 4.1.1.48). Catalysed by indole-3-glycerol phosphate synthase: trpC (I653_10810).
Step 5: Indoleglycerol phosphate <=> L-Tryptophan. L-Serine + Indoleglycerol phosphate <=> L-Tryptophan + D-Glyceraldehyde 3-phosphate + H2O (R02722, EC 4.2.1.20). Catalysed by tryptophan synthase alpha chain: trpA (I653_10795); tryptophan synthase beta chain: I653_10800.

Reaction sequence 66:
Step 1: L-Glutamine <=> Carbamoyl phosphate. 2 ATP + L-Glutamine + HCO3- + H2O <=> 2 ADP + Orthophosphate + L-Glutamate + Carbamoyl phosphate (R00575, EC 6.3.5.5). Catalysed by carbamoyl-phosphate synthase large subunit: carB (I653_05705), carB (I653_07985); carbamoyl-phosphate synthase small subunit: I653_05700, I653_07980.
Step 2: Carbamoyl phosphate <=> N-Carbamoyl-L-aspartate. Carbamoyl phosphate + L-Aspartate <=> Orthophosphate + N-Carbamoyl-L-aspartate (R01397, EC 2.1.3.2). Catalysed by aspartate carbamoyltransferase catalytic subunit: pyrB (I653_07970).
Step 3: N-Carbamoyl-L-aspartate <=> (S)-Dihydroorotate. (S)-Dihydroorotate + H2O <=> N-Carbamoyl-L-aspartate (R01993, EC 3.5.2.3). Catalysed by dihydroorotase: I653_07975.
Step 4: (S)-Dihydroorotate <=> Orotate. (S)-Dihydroorotate + NAD+ <=> Orotate + H+ + NADH (R01869, EC 1.3.1.14). Catalysed by dihydroorotate dehydrogenase electron transfer subunit: I653_07990; dihydroorotate dehydrogenase (NAD+) catalytic subunit: I653_07995.
Step 5: Orotate + 5-Phospho-alpha-D-ribose 1-diphosphate <=> Orotidine 5'-phosphate. Orotidine 5'-phosphate + Diphosphate <=> Orotate + 5-Phospho-alpha-D-ribose 1-diphosphate (R01870, EC 2.4.2.10). Catalysed by orotate phosphoribosyltransferase: pyrE (I653_08005).
Step 6: Orotidine 5'-phosphate <=> UMP. Orotidine 5'-phosphate <=> UMP + CO2 (R00965, EC 4.1.1.23). Catalysed by orotidine-5'-phosphate decarboxylase: I653_08000.

Reaction sequence 67 (genes listed for only part of it):
Step 1: L-Leucine <=> 4-Methyl-2-oxopentanoate. L-Leucine + 2-Oxoglutarate <=> 4-Methyl-2-oxopentanoate + L-Glutamate (R01090, EC 2.6.1.42). Catalysed by branched-chain amino acid aminotransferase: I653_01160, I653_18925.
Step 2: 4-Methyl-2-oxopentanoate + Enzyme N6-(lipoyl)lysine => [Dihydrolipoyllysine-residue (2-methylpropanoyl)transferase] S-(3-methylbutanoyl)dihydrolipoyllysine. 4-Methyl-2-oxopentanoate + Thiamin diphosphate <=> 3-Methyl-1-hydroxybutyl-ThPP + CO2 (R07601, EC 1.2.4.4). Catalysed by 2-oxoisovalerate dehydrogenase E1 component subunit alpha: I653_11535; 2-oxoisovalerate dehydrogenase E1 component subunit beta: I653_11530. Then: 3-Methyl-1-hydroxybutyl-ThPP + Enzyme N6-(lipoyl)lysine <=> [Dihydrolipoyllysine-residue (2-methylpropanoyl)transferase] S-(3-methylbutanoyl)dihydrolipoyllysine + Thiamin diphosphate (R07602, EC 1.2.4.4). Catalysed by 2-oxoisovalerate dehydrogenase E1 component subunit alpha: I653_11535; 2-oxoisovalerate dehydrogenase E1 component subunit beta: I653_11530.
Step 3: [Dihydrolipoyllysine-residue (2-methylpropanoyl)transferase] S-(3-methylbutanoyl)dihydrolipoyllysine <=> 3-Methylbutanoyl-CoA + Enzyme N6-(dihydrolipoyl)lysine. 3-Methylbutanoyl-CoA + Enzyme N6-(dihydrolipoyl)lysine <=> CoA + [Dihydrolipoyllysine-residue (2-methylpropanoyl)transferase] S-(3-methylbutanoyl)dihydrolipoyllysine (R04097, EC 2.3.1.168). Catalysed by 2-oxoisovalerate dehydrogenase E2 component (dihydrolipoyl transacylase): I653_11525.
Step 4: Enzyme N6-(dihydrolipoyl)lysine <=> Enzyme N6-(lipoyl)lysine. Reaction R07618 (acoL, I653_07505, I653_11540), as in step 6 of reaction sequence 5.
Step 5: From the product of step 3: 3-Methylbutanoyl-CoA <=> 3-Methylcrotonyl-CoA. Reaction R04095. No gene is listed for this step.
Step 6: 3-Methylcrotonyl-CoA <=> 3-Methylglutaconyl-CoA. Reaction R04138. No gene is listed for this step.
Step 7: 3-Methylglutaconyl-CoA <=> (S)-3-Hydroxy-3-methylglutaryl-CoA. Reaction R02085. No gene is listed for this step.
Step 8: (S)-3-Hydroxy-3-methylglutaryl-CoA <=> Acetoacetate. (S)-3-Hydroxy-3-methylglutaryl-CoA <=> Acetyl-CoA + Acetoacetate (R01360, EC 4.1.3.4). Catalysed by hydroxymethylglutaryl-CoA lyase: I653_09470.

Reaction sequence 68 (genes listed for only part of it):
Step 1: AMP <=> IMP. Reaction R00181. No gene is listed for this step.
Step 2: IMP <=> Inosine. IMP + H2O <=> Inosine + Orthophosphate (R01126, EC 3.1.3.5). Catalysed by 5'-nucleotidase: I653_15600; 2',3'-cyclic-nucleotide 2'-phosphodiesterase / 3'-nucleotidase / 5'-nucleotidase: I653_03925.
Step 3: From the substrate of step 1: AMP <=> Adenosine. AMP + H2O <=> Adenosine + Orthophosphate (R00183, EC 3.1.3.5). Catalysed by 5'-nucleotidase: I653_15600; 2',3'-cyclic-nucleotide 2'-phosphodiesterase / 3'-nucleotidase / 5'-nucleotidase: I653_03925.
Step 4: Adenosine <=> Inosine. Adenosine + H2O <=> Inosine + Ammonia (R01560, EC 3.5.4.4). Catalysed by purine-nucleoside/S-methyl-5'-thioadenosine phosphorylase / adenosine deaminase: I653_07910.
Step 5: Inosine <=> Hypoxanthine. Inosine + Orthophosphate <=> Hypoxanthine + alpha-D-Ribose 1-phosphate (R01863, EC 2.4.2.1). Catalysed by purine-nucleoside phosphorylase: I653_11230; purine-nucleoside phosphorylase: deoD (I653_10170); purine-nucleoside/S-methyl-5'-thioadenosine phosphorylase / adenosine deaminase: I653_07910.
Step 6: Hypoxanthine <=> Xanthine. Hypoxanthine + NAD+ + H2O <=> Xanthine + NADH + H+ (R01768, EC 1.17.1.4). Catalysed by xanthine dehydrogenase molybdenum-binding subunit: I653_15665.
Step 7: Xanthine <=> Urate. Xanthine + NAD+ + H2O <=> Urate + NADH + H+ (R02103, EC 1.17.1.4). Catalysed by xanthine dehydrogenase molybdenum-binding subunit: I653_15665.

Reaction sequence 69 (genes listed for only part of it):
Step 1: Xanthine <=> Urate. Reaction R02103 (I653_15665), as in step 7 of reaction sequence 68.
Step 2: Urate <=> 5-Hydroxyisourate. Urate + Oxygen + H2O <=> 5-Hydroxyisourate + Hydrogen peroxide (R02106, EC 1.7.3.3). Catalysed by urate oxidase / 2-oxo-4-hydroxy-4-carboxy-5-ureidoimidazoline decarboxylase: I653_15640.
Step 3: 5-Hydroxyisourate <=> 5-Hydroxy-2-oxo-4-ureido-2,5-dihydro-1H-imidazole-5-carboxylate. 5-Hydroxyisourate + H2O <=> 5-Hydroxy-2-oxo-4-ureido-2,5-dihydro-1H-imidazole-5-carboxylate (R06601, EC 3.5.2.17). Catalysed by 5-hydroxyisourate hydrolase: I653_15645.
Step 4: 5-Hydroxy-2-oxo-4-ureido-2,5-dihydro-1H-imidazole-5-carboxylate <=> (S)-Allantoin. 5-Hydroxy-2-oxo-4-ureido-2,5-dihydro-1H-imidazole-5-carboxylate <=> (S)-Allantoin + CO2 (R06604, EC 4.1.1.97). Catalysed by urate oxidase / 2-oxo-4-hydroxy-4-carboxy-5-ureidoimidazoline decarboxylase: I653_15640.
Step 5: (S)-Allantoin <=> Allantoate. (S)-Allantoin + H2O <=> Allantoate (R02425, EC 3.5.2.5). Catalysed by allantoinase: I653_15620.
Step 6: Allantoate <=> Urea. Reaction R02422. No gene is listed for this step.

Reaction sequence 70 (genes listed for only part of it):
Step 1: D-Glucuronate <=> D-Fructuronate (R01482, EC 5.3.1.12). Catalysed by glucuronate isomerase: I653_06275.
Step 2: D-Fructuronate <=> D-Mannonate. Reaction R02454. No gene is listed for this step.
Step 3: D-Mannonate <=> 2-Dehydro-3-deoxy-D-gluconate. D-Mannonate <=> 2-Dehydro-3-deoxy-D-gluconate + H2O (R05606, EC 4.2.1.8). Catalysed by mannonate dehydratase: I653_06295.
Step 4: 2-Dehydro-3-deoxy-D-gluconate <=> 2-Dehydro-3-deoxy-6-phospho-D-gluconate. Reaction R01541 (I653_10525), as in step 4 of reaction sequence 33.
Step 5: 2-Dehydro-3-deoxy-6-phospho-D-gluconate <=> Pyruvate + D-Glyceraldehyde 3-phosphate. Reaction R05605 (I653_10520), as in step 5 of reaction sequence 33.

Reaction sequence 71:
Step 1: GMP <=> Guanosine. GMP + H2O <=> Guanosine + Orthophosphate (R01227, EC 3.1.3.5). Catalysed by 5'-nucleotidase: I653_15600; 2',3'-cyclic-nucleotide 2'-phosphodiesterase / 3'-nucleotidase / 5'-nucleotidase: I653_03925.
Step 2: Guanosine <=> Guanine. Guanosine + Orthophosphate <=> Guanine + alpha-D-Ribose 1-phosphate (R02147, EC 2.4.2.1). Catalysed by purine-nucleoside phosphorylase: I653_11230; purine-nucleoside phosphorylase: deoD; purine-nucleoside/S-methyl-5'-thioadenosine phosphorylase / adenosine deaminase: I653_07910.
Step 3: Guanine <=> Xanthine. Guanine + H2O <=> Xanthine + Ammonia (R01676, EC 3.5.4.3). Catalysed by guanine deaminase: I653_06745.
Step 4: Xanthine <=> Urate. Reaction R02103 (I653_15665), as in step 7 of reaction sequence 68.

Reaction sequence 72:
Step 1: Chorismate <=> Prephenate (R01715, EC 5.4.99.5). Catalysed by chorismate mutase: I653_10825; chorismate mutase: I653_13295; 3-deoxy-7-phosphoheptulonate synthase / chorismate mutase: I653_14245.
Step 2: Prephenate <=> Phenylpyruvate. Prephenate <=> Phenylpyruvate + H2O + CO2 (R01373, EC 4.2.1.51). Catalysed by prephenate dehydratase: I653_13290.
Step 3: Phenylpyruvate <=> L-Phenylalanine. L-Phenylalanine + 2-Oxoglutarate <=> Phenylpyruvate + L-Glutamate (R00694, EC 2.6.1.1, 2.6.1.9). Catalysed by aspartate aminotransferase: I653_10665; histidinol-phosphate aminotransferase: I653_10790; aspartate aminotransferase: I653_04825.

Reaction sequence 73:
Step 1: Chorismate <=> Prephenate. Reaction R01715 (I653_10825, I653_13295, I653_14245), as in step 1 of reaction sequence 72.
Step 2: Prephenate <=> 3-(4-Hydroxyphenyl)pyruvate. Prephenate + NAD+ <=> 3-(4-Hydroxyphenyl)pyruvate + CO2 + NADH + H+ (R01728, EC 1.3.1.12). Catalysed by prephenate dehydrogenase: I653_10785.
Step 3: 3-(4-Hydroxyphenyl)pyruvate <=> L-Tyrosine. L-Tyrosine + 2-Oxoglutarate <=> 3-(4-Hydroxyphenyl)pyruvate + L-Glutamate (R00734, EC 2.6.1.1, 2.6.1.9). Catalysed by aspartate aminotransferase: I653_10665; histidinol-phosphate aminotransferase: I653_10790; aspartate aminotransferase: I653_04825.

Reaction sequence 74 (genes listed for only part of it):
Step 1: L-Glutamate <=> 4-Aminobutanoate. Reaction R00261. No gene is listed for this step.
Step 2: 4-Aminobutanoate <=> Succinate semialdehyde. 4-Aminobutanoate + 2-Oxoglutarate <=> Succinate semialdehyde + L-Glutamate (R01648, EC 2.6.1.19). Catalysed by 4-aminobutyrate aminotransferase / (S)-3-amino-2-methylpropionate transaminase / 5-aminovalerate transaminase: I653_01980.

Name of this pathway: Metabolic pathways - Bacillus subtilis subsp. subtilis BAB-1
KEGG pathway bsy01100
